Gut microbiome atlas model msp_0052: Fructose and mannose metabolism
Organism: Blautia sp. CAG:257 (metagenomic species pangenome msp_0052)
10 reactions.
The model file names no subsystems; reactions are grouped by the subsystem or pathway that their identifiers have in BiGG, VMH, KEGG or MetaCyc, so a group may be only a fragment of its pathway.

1. alpha-D-Glucose:NADP+ 1-oxidoreductase (rxn01310), EC 1.1.1.21
   NADPH + D-Glucose + H+ → NADP + Sorbitol  (cytosol)

2. D-Glucitol:NAD+ 2-oxidoreductase (rxn00634), EC 1.1.1.14, 1.1.1.15
   NAD + Sorbitol ⇌ NADH + H+ + D-Fructose  (cytosol)

3. Protein-N(pai)-phosphohistidine:sugar N(pai)-phosphotransferase (rxn06348), EC 2.7.1.69
   H+ + D-Fructose + Protein N-pros-phosphohistidine → D-fructose-1-phosphate + Protein histidine  (cytosol)

4. ATP:D-fructose-1-phosphate 6-phosphotransferase (rxn01492), EC 2.7.1.56
   ATP + D-fructose-1-phosphate → ADP + D-fructose-1,6-bisphosphate  (cytosol)

5. D-Fructose 1-phosphate D-glyceraldehyde-3-phosphate-lyase (rxn01870), EC 4.1.2.13
   D-fructose-1-phosphate → Glycerone-phosphate + D-Glyceraldehyde  (cytosol)

6. L-Fuculose-1-phosphate lactaldehyde-lyase (rxn01620), EC 4.1.2.17
   L-Fuculose1-phosphate ⇌ Glycerone-phosphate + L-Lactaldehyde  (cytosol)

7. ATP:L-rhamnulose 1-phosphotransferase (rxn02161), EC 2.7.1.5
   ATP + L-Rhamnulose ⇌ ADP + L-Rhamnulose 1-phosphate  (cytosol)

8. ATP:6-deoxy-L-galactose 1-phosphotransferase (rxn02262), EC 2.7.1.52
   ATP + L-Fucose ⇌ ADP + L-Fucose 1-phosphate  (cytosol)

9. L-Fucose ketol-isomerase (rxn02263), EC 5.3.1.25
   L-Fucose ⇌ L-Fuculose  (cytosol)

10. GDP-L-fucose:NADP+ 4-oxidoreductase (3,5-epimerizing) (rxn03962), EC 1.1.1.271
   NADPH + H+ + GDP-4-dehydro-D-rhamnose → NADP + GDP-L-fucose  (cytosol)